Galactose metabolism in Oceanobacillus iheyensis HTE831
Subsystem of KBase model GCF_000011245.1, a genome-scale metabolic model of Oceanobacillus iheyensis HTE831. It holds 3 reactions and 5 genes.
The model file names no subsystems; reactions are grouped by the subsystem or pathway that their identifiers have in BiGG, VMH, KEGG or MetaCyc, so a group may be only a fragment of its pathway.

- UDP-glucose <-> UDP-galactose in the cytosol. UDPglucose 4-epimerase (EC 5.1.3.2), encoded by OB_RS10715 and OB_RS10775.
- NAD + Galactitol 1-phosphate <-> NADH + H+ + D-Tagatose 6-phosphate in the cytosol. Galactitol-1-phosphate:NAD oxidoreductase (EC 1.1.1.-, 1.1.1.251), encoded by OB_RS14060.
- ATP + D-Tagatose 6-phosphate <-> ADP + H+ + D-Tagatose 1,6-biphosphate in the cytosol. ATP:D-tagatose-6-phosphate 1-phosphotransferase (EC 2.7.1.11, 2.7.1.144, 2.7.1.56), encoded by OB_RS04480 or OB_RS11170.